Methylglyoxal Metabolism in an organism or community that the file does not name
Subsystem of SRR9275310.asm1 (Gibbons-Lab/2021_microbiome_course_data), a genome-scale metabolic model of an organism or community that the file does not name. It holds 5 reactions and 8 genes.
The model file names no subsystems; reactions are grouped by the subsystem or pathway that their identifiers have in BiGG, VMH, KEGG or MetaCyc, so a group may be only a fragment of its pathway.

- H+ + D-Lactaldehyde + NADH <=> (R)-Propane-1,2-diol + NAD+ in the cytosol. Lacaldehyde reductase (R-propane-1,2-diol forming) (EC 1.1.1.77), encoded by k141_753_46.
- Dihydroxyacetone phosphate => Methylglyoxal + Phosphate in the cytosol. Methylglyoxal synthase (EC 4.2.3.3), encoded by k141_130_5 (can also be spontaneous).
- H+ + Methylglyoxal + NADPH => Acetol cytosol + NADP+ in the cytosol. Aldose reductase (methylglyoxal) (EC 1.1.1.-), encoded by k141_1103_121 or k141_1793_5 or k141_371_14 or k141_891_51.
- Reduced glutathione + Methylglyoxal => (R)-S-Lactoylglutathione in the cytosol. Lactoylglutathione lyase (EC 4.4.1.5), encoded by k141_570_24.
- H2O + (R)-S-Lactoylglutathione => Reduced glutathione + H+ + D-Lactate in the cytosol. Hydroxyacylglutathione hydrolase (EC 3.1.2.6), encoded by k141_592_62.